# Cardiolipin Biosynthesis CL(16:0/16:0/16:0/18:4(6Z,9Z,12Z,15Z)) (SMP0280233)

Organism: Mus musculus
Category: Metabolite Pathway / Metabolic

## Summary
Cardiolipin (CL) is an important component of the inner mitochondrial membrane where it constitutes about 20% of the total lipid composition. It is essential for the optimal function of numerous enzymes that are involved in mitochondrial energy metabolism (Wikipedia). Cardiolipin biosynthesis occurs mainly in the mitochondria, but there also exists an alternative synthesis route for CDP-diacylglycerol that takes place in the endoplasmic reticulum. This second route may supplement this pathway. All membrane-localized enzymes are coloured dark green in the image. First, dihydroxyacetone phosphate (or glycerone phosphate) from glycolysis is used by the cytosolic enzyme glycerol-3-phosphate dehydrogenase [NAD(+)] to synthesize sn-glycerol 3-phosphate. Second, the mitochondrial outer membrane enzyme glycerol-3-phosphate acyltransferase esterifies an acyl-group to the sn-1 position of sn-glycerol 3-phosphate to form 1-acyl-sn-glycerol 3-phosphate (lysophosphatidic acid or LPA). Third, the enzyme 1-acyl-sn-glycerol-3-phosphate acyltransferase converts LPA into phosphatidic acid (PA or 1,2-diacyl-sn-glycerol 3-phosphate) by esterifying an acyl-group to the sn-2 position of the glycerol backbone. PA is then transferred to the inner mitochondrial membrane to continue cardiolipin synthesis. Fourth, magnesium-dependent phosphatidate cytidylyltransferase catalyzes the conversion of PA into CDP-diacylglycerol. Fifth, CDP-diacylglycerol--glycerol-3-phosphate 3-phosphatidyltransferase synthesizes phosphatidylglycerophosphate (PGP). Sixth, phosphatidylglycerophosphatase and protein-tyrosine phosphatase dephosphorylates PGP to form phosphatidylglycerol (PG). Last, cardiolipin synthase catalyzes the synthesis of cardiolipin by transferring a phosphatidyl group from a second CDP-diacylglycerol to PG. It requires a divalent metal cation cofactor.

## References
PMID 3027100, PMID 3755721, PMID 3015943, PMID 1721057, PMID 16682971, PMID 16141072